One subsystem of AGORA2 Staphylococcus aureus M0513, a genome-scale metabolic model of Staphylococcus aureus M0513, version 2.01: 5 reactions and 7 genes.

- Acetoacetate + ATP + CoA => Acetoacetyl-CoA + AMP + Diphosphate in the cytosol. Acetoacetyl Coenzyme A:Acetate Coa-Transferase (EC 6.2.1.16), encoded by (UIG_RS11425 or UIG_RS09725 or UIG_RS11650) and unknown gene. Rhea 16120; KEGG R01357; MetaNetX MNXR95136.
- 2-Oxobutanoate + CoA => Formate + Propanoyl-CoA in the cytosol. 2-Oxobutanoate formate lyase (EC 2.3.1.54), encoded by UIG_RS11465. MetaNetX MNXR3938.
- phosphate + Propanoyl-CoA => CoA + Propanoyl phosphate in the cytosol. Phosphate acetyltransferase (EC 2.3.1.8), encoded by UIG_RS09660. MetaNetX MNXR4501.
- ADP + Propanoyl phosphate <=> ATP + Propionate in the cytosol. Propionate kinase (EC 2.7.2.1), encoded by UIG_RS17555. MetaNetX MNXR4375.
- ATP + CoA + Propionate => ADP + phosphate + Propanoyl-CoA in the cytosol. Acetate Coenzyme A Ligase (ADP-Forming) (EC 6.2.1.13), encoded by UIG_RS17450 and unknown gene. MetaNetX MNXR95221.

Subsystem: Propanoate metabolism